25571 (SBRG/Pseudomonas_putida_GEMs): genome-scale metabolic model of an organism or community that the file does not name
File 25571-Final.xml in the GitHub repository SBRG/Pseudomonas_putida_GEMs.

The model has 3072 reactions, 2365 metabolites and 1576 genes. Metabolites by compartment: cytosol 1426, compartment p 482, extracellular space 405, chloroplast 27, mitochondrion 18, endoplasmic reticulum 5, compartment w 2.
The model file names no subsystems; reactions are grouped by the subsystem or pathway that their identifiers have in BiGG, VMH, KEGG or MetaCyc, so a group may be only a fragment of its pathway.

Subsystems (reactions, genes):
- Exchange and demand reactions: 432, 0
- Transport, Inner Membrane: 285, 233
- Transport, Outer Membrane: 164, 34
- Cofactor and Prosthetic Group Biosynthesis: 157, 157
- Transport, Outer Membrane Porin: 156, 22
- PHAs Metabolism: 150, 11
- Glycerophospholipid metabolism: 144, 23
- Fatty Acid Metabolism: 140, 14
- Cell Envelope Biosynthesis: 108, 47
- Nucleotide Salvage Pathway: 92, 60
- Alternate Carbon Metabolism: 90, 131
- Inorganic Ion Transport and Metabolism: 71, 66
- Transport: 51, 27
- Transport, ABC system: 50, 58
- Reactions with no subsystem: 48, 49
- Membrane Lipid Metabolism: 38, 23
- Arginine and proline metabolism: 36, 49
- Iron uptake and metabolism: 36, 26
- Murein Recycling: 32, 14
- Alginate biosynthesis: 31, 11
- Aromatic Compounds Degradation, Toluene Pathway: 25, 16
- Aromatic Compounds Degradation, B Ketoadipate pathway: 23, 30
- Purine and Pyrimidine Biosynthesis: 23, 25
- Alternate Carbon and Nitrogen source, Amines and Polyamines Metabolism: 23, 25
- tRNA charging: 21, 22
- Oxidative Phosphorylation: 21, 63
- Valine, leucine, and isoleucine metabolism: 20, 19
- Methionine Metabolism: 20, 20
- Tyrosine, Tryptophan, and Phenylalanine Metabolism: 19, 25
- Histidine metabolism: 18, 17
- Lysine metabolism: 17, 13
- Transport, solvent extrusion: 17, 12
- Threonine and Lysine Metabolism: 16, 19
- Alternate Carbon and Nitrogen source, Dipeptide Metabolism: 15, 4
- Murein Biosynthesis: 15, 11
- Cell Envelope Biosynthesis, LPS Biosynthesis: 14, 6
- Nitrogen metabolism: 13, 15
- Glycolysis / Gluconeogenesis: 13, 15
- Pentose phosphate pathway: 12, 14
- Cysteine Metabolism: 11, 20
- Cell Envelope Biosynthesis, Lipid A Biosynthesis: 11, 8
- Valine, leucine and isoleucine degradation: 10, 7
- Citric Acid Cycle: 10, 17
- Lipopolysaccharide Biosynthesis / Recycling: 10, 10
- Alanine and Aspartate Metabolism: 10, 14
- Phenylalanine, tyrosine and tryptophan biosynthesis: 10, 12
- Amino Acid Metabolism: 10, 6
- Xenobiotic tolerance: 10, 8
- Folate Metabolism: 10, 16
- Glycine and Serine Metabolism: 10, 19
- Alternate Carbon and Nitrogen source, D Amino acids Metabolism: 9, 2
- Fatty acid biosynthesis: 9, 7
- Cofactor and Prosthetic Group Biosynthesis, Queuosine biosynthesis: 9, 3
- Sulfur metabolism: 8, 9
- Porphyrin and chlorophyll metabolism: 7, 9
- Fatty acid activation: 7, 2
- Anaplerotic Reactions: 7, 12
- Cell Envelope Biosynthesis, O antigen Biosynthesis: 7, 9
- 4 hydroxyphenylacetate catabolism: 7, 9
- Cofactor and Prosthetic Group Biosynthesis,  Pyrroloquinoline quinone biosynthesis: 6, 4
- Tyrosine metabolism: 6, 6
- Pyruvate metabolism: 6, 9
- Heavy Metal Tolerance: 6, 7
- Starch and sucrose metabolism: 6, 4
- Glutamate metabolism: 6, 9
- Alternate Carbon, Ascorbate and Aldarate Metabolism: 5, 5
- Selenoamino acid metabolism: 5, 5
- Aromatic Compounds Degradation, Phenylacetyl CoA Catabolom: 5, 6
- Glyoxylate and dicarboxylate metabolism: 5, 5
- Aliphatic open-chain ketones metabolism: 5, 1
- Carbohydrates and related molecules: 5, 4
- Butanoate metabolism: 4, 4
- Propanoate metabolism: 4, 3
- Vitamins and Cofactor Biosynthesis: 4, 4
- Phosphonate and phosphinate metabolism: 4, 4
- Alternate Carbon and Nitrogen source, Nucleotide Metabolism: 4, 5
- Aromatic Compound degradation: 4, 6
- Purine metabolism: 4, 5
- Lipopolysaccharide/O-antigen Biosynthesis: 4, 5
- Alternate Carbon and Nitrogen source, Hydroxy proline metabolism: 3, 3
- Methylglyoxal Metabolism: 3, 2
- Glycine, serine and threonine metabolism: 3, 2
- Alternate Carbon: 3, 3
- Tryptophan metabolism: 3, 3
- Cell Envelope Biosynthesis, Cellulose Metabolism: 3, 5
- Cofactor and Prosthetic Group Biosynthesis, Porphyrin and Chlorophyll Metabolism: 3, 3
- Pyrimidine metabolism: 3, 3
- Glutathione metabolism: 3, 6
- Cofactor and Prosthetic Group Biosynthesis, FeS clusters metabolism: 3, 5
- Amino acids and related molecules: 3, 4
- Transport, periplasmatic: 3, 3
- Central Metabolism: 3, 6
- TCA cycle: 3, 4
- Pyrimidine catabolism: 3, 5
- Biosynthesis of steroids: 3, 4
- Valine, leucine and isoleucine biosynthesis: 3, 4
- Alternate Carbon and Nitrogen source, Ectoine Metabolism: 2, 4
- beta-Alanine metabolism: 2, 3
- Biomass and maintenance functions: 2, 1
- ROS Detoxification: 2, 4
- Folate biosynthesis: 2, 3
- Intracellular demand: 2, 0
- Fatty acid synthesis: 2, 3
- Glycolysis: 2, 4
- Aromatic Compounds Degradation, Gallic acid Metabolism: 2, 3
- Glyoxylate Metabolism: 2, 2
- Glycine, serine, alanine, and threonine metabolism: 2, 2
- Aromatic Compounds Degradation, Nicotinic acid pathway: 2, 2
- Nucleotide Metabolism: 2, 3
- Cofactor biosynthesis: Vitamin B12: 2, 2
- Gluconeogenesis: 2, 2
- Respiration: 2, 1
- Inorganic polyphosphates metabolism: 2, 1
- Fructose and mannose metabolism: 2, 2
- Transport, extracellular: 2, 0
- Cell Wall/Membrane/Envelope Metabolism: 2, 2
- Carbohydrate Metabolism: 2, 3
- Aromatic Acid Breakdown: 2, 2
- Benzoate degradation: 1, 2
- Cofactor and Prosthetic Group Biosynthesis, Thiamine Metabolism: 1, 0
- Methionine and cysteine metabolism: 1, 1
- Redox Metabolism: 1, 2
- Biotin metabolism: 1, 1
- Other Amino Acid Metabolism: 1, 3
- Sulfite metabolism: 1, 2
- Fatty Acid Degradation: 1, 2
- Methane metabolism: 1, 6
- Glycogen and sucrose metabolism: 1, 1
- Glycerolipid metabolism: 1, 1
- Terpenoid backbone biosynthesis: 1, 1
- Heme Degradation: 1, 2
- Inositol Metabolism: 1, 1
- Aromatic Compounds Degradation, Homogentisate pathway: 1, 2
- Nucleotides: 1, 2
- Cofactor and Prosthetic Group Metabolism: 1, 4
- UREA CYCLE: 1, 8
- Glutamate metabolism;Nitrogen metabolism: 1, 1
- Cofactor and Prosthetic Group Biosynthesis, Pantothenate and CoA Biosynthesis: 1, 1
- Purine metabolism (De novo): 1, 1
- Glutamate metabolism;Glutathione metabolism: 1, 2
- Cysteine metabolism;Sulfur metabolism: 1, 1
- Alkaloid biosynthesis II: 1, 1
- Photosynthesis: 1, 2
- Amino acid metabolism: Lysine biosynthesis: 1, 2
- CoA Catabolism: 1, 1
- Hyaluronan metabolism: 1, 1
- Arginine and proline metabolism;Urea cycle and metabolism of amino groups: 1, 1
- Cellulose Metabolism: 1, 1
- Other function: 1, 2
- Cofactor biosynthesis: Riboflavin biosynthesis: 1, 1
- Energy Production and Conversion: 1, 1
- GlycolysisGluconeogenesis: 1, 1
- Energy Metabolism: 1, 1
- Lipopolysaccharide biosynthesis: 1, 1
- Amino acid metabolism: Phenylalanine, Tyrosine, Tryptophan biosynthesis: 1, 1
- Riboflavin metabolism: 1, 1
- Aminosugars metabolism: 1, 1
- Formaldehyde Metabolism: 1, 1
- Alternate Carbon, Butanediol Metabolism: 1, 4

Biomass reaction Biomass P putida KT2440 aa DNA RNA ATP murein FA ions: 0.000223 10-Formyltetrahydrofolate [cytosol] + 0.000223 [2Fe-2S] iron-sulfur cluster [cytosol] + 0.000223 [4Fe-4S] iron-sulfur cluster [cytosol] + 0.000223 5-Methyltetrahydrofolate [cytosol] + 0.000279 Acetyl-CoA [cytosol] + 0.598267 L-Alanine [cytosol] + 0.000223 S-Adenosyl-L-methionine [cytosol] + 0.354251 L-Arginine [cytosol] + 0.158931 L-Asparagine [cytosol] + 0.284685 L-Aspartate [cytosol] + 46.9189 ATP [cytosol] + 0.000223 Biotinyl 5 AMP [cytosol] + 0.004226 Calcium [cytosol] + 0.000223 Chorismate [cytosol] + 0.004226 Chloride [cytosol] + 0.000167 Coenzyme A [cytosol] + 0.002817 Co2+ [cytosol] + 0.159783 CTP [cytosol] + 0.002817 Copper [cytosol] + 0.055652 L-Cysteine [cytosol] + 0.010804 DATP [cytosol] + 0.01721 DCTP [cytosol] + 0.017423 DGTP [cytosol] + 0.010854 DTTP [cytosol] + 0.000223 Flavin adenine dinucleotide oxidized [cytosol] + 0.00634 Fe2+ [cytosol] + 0.00634 Iron (Fe3+) [cytosol] + 0.251507 L-Glutamine [cytosol] + 0.301809 L-Glutamate [cytosol] + 0.431309 Glycine [cytosol] + 0.210704 GTP [cytosol] + 41.3974 H2O [cytosol] + 0.000223 Heme O [cytosol] + 0.126289 L-Histidine [cytosol] + 0.244551 L-Isoleucine [cytosol] + 0.158509 Potassium [cytosol] + 0.628769 L-Leucine [cytosol] + 3e-06 Lipoate (protein bound) [cytosol] + 0.180336 L-Lysine [cytosol] + 3.1e-05 Malonyl CoA [cytosol] + 0.122008 L-Methionine [cytosol] + 0.007044 Magnesium [cytosol] + 0.000223 5,10-Methylenetetrahydrofolate [cytosol] + 0.002817 Molybdate [cytosol] + 0.012699 Two disacharide linked murein units, pentapeptide crosslinked tetrapeptide (A2pm->D-ala) (middle of chain) [compartment p] + 0.003522 Sodium [cytosol] + 0.001786 Nicotinamide adenine dinucleotide [cytosol] + 4.4e-05 Nicotinamide adenine dinucleotide - reduced [cytosol] + 0.000111 Nicotinamide adenine dinucleotide phosphate [cytosol] + 0.000335 Nicotinamide adenine dinucleotide phosphate - reduced [cytosol] + 0.010567 Ammonium [cytosol] + 0.002817 Nickel [cytosol] + 0.00858 Phosphatidylethanolamine (dihexadecanoyl, n-C16:0) [cytosol] + 0.042623 Phosphatidylethanolamine (dihexadec-9enoyl, n-C16:1) [cytosol] + 0.002855 Phosphatidylethanolamine (dioctadecanoyl, n-C18:0) [cytosol] + 0.019426 Phosphatidylethanolamine (dioctadec-11-enoyl, n-C18:1) [cytosol] + 0.004743 Phosphatidylglycerol (dihexadecanoyl, n-C16:0) [cytosol] + 0.023561 Phosphatidylglycerol (dihexadec-9-enoyl, n-C16:1) [cytosol] + 0.001578 Phosphatidylglycerol (dioctadecanoyl, n-C18:0) [cytosol] + 0.010738 Phosphatidylglycerol (dioctadec-11-enoyl, n-C18:1) [cytosol] + 0.191038 L-Phenylalanine [cytosol] + 0.000223 Protoheme [cytosol] + 0.011635 Phospho 6 heptosyl 1 3 ethanolaminephosphate 2 phospho 4 heptosyl 1 5 kdo2 lipidA [cytosol] + 0.26328 L-Proline [cytosol] + 0.03327 Putrescine [cytosol] + 0.000223 Pyridoxal 5'-phosphate [cytosol] + 0.000223 Ubiquinol-8 [cytosol] + 0.000223 Riboflavin [cytosol] + 0.301274 L-Serine [cytosol] + 0.000223 Siroheme [cytosol] + 0.003522 Sulfate [cytosol] + 9.8e-05 Succinyl-CoA [cytosol] + 0.000223 5,6,7,8-Tetrahydrofolate [cytosol] + 0.256324 L-Threonine [cytosol] + 0.077592 L-Tryptophan [cytosol] + 0.135921 L-Tyrosine [cytosol] + 5.5e-05 Undecaprenyl diphosphate [cytosol] + 0.143215 UTP [cytosol] + 0.389034 L-Valine [cytosol] + 0.002817 Zinc [cytosol] => 46.7502 ADP [cytosol] + 46.7502 H+ [cytosol] + 46.7467 Phosphate [cytosol] + 0.73868 Diphosphate [cytosol]

Biomass reaction Biomass P putida KT2440 aa DNA RNA ATP murein FA ions soluble: 0.000223 10-Formyltetrahydrofolate [cytosol] + 0.000223 [2Fe-2S] iron-sulfur cluster [cytosol] + 0.000223 [4Fe-4S] iron-sulfur cluster [cytosol] + 0.000223 5-Methyltetrahydrofolate [cytosol] + 0.000279 Acetyl-CoA [cytosol] + 0.000223 Adenosylcobalamin [cytosol] + 0.598267 L-Alanine [cytosol] + 0.000223 S-Adenosyl-L-methionine [cytosol] + 0.354251 L-Arginine [cytosol] + 0.158931 L-Asparagine [cytosol] + 0.284685 L-Aspartate [cytosol] + 46.9189 ATP [cytosol] + 0.000223 Bis-molybdopterin guanine dinucleotide [cytosol] + 0.000223 Biotinyl 5 AMP [cytosol] + 0.004226 Calcium [cytosol] + 0.000223 Chorismate [cytosol] + 0.004226 Chloride [cytosol] + 1.8e-05 Cardiolipin (tetratetradecanoyl, n-C14:0) [compartment p] + 0.000578 Cardiolipin (tetrahexadecanoyl, n-C16:0) [compartment p] + 0.002873 Cardiolipin (tetrahexadec-9-enoyl, n-C16:1) [compartment p] + 0.000192 Cardiolipin (tetraoctadecanoyl, n-C18:0) [compartment p] + 0.001309 Cardiolipin (tetraoctadec-11-enoyl, n-C18:1) [compartment p] + 0.000167 Coenzyme A [cytosol] + 0.002817 Co2+ [cytosol] + 0.00041 Cyclopropane phosphatidylethanolamine (dihexadec-9,10-cyclo-anoyl, n-C16:0 cyclo) [cytosol] + 0.000226 Cyclopropane phosphatidylglycerol (dihexadec-9,10-cyclo-anoyl, n-C16:0 cyclo) [cytosol] + 0.159783 CTP [cytosol] + 0.002817 Copper [cytosol] + 0.055652 L-Cysteine [cytosol] + 0.010804 DATP [cytosol] + 0.01721 DCTP [cytosol] + 0.017423 DGTP [cytosol] + 0.010854 DTTP [cytosol] + 0.000223 Flavin adenine dinucleotide oxidized [cytosol] + 0.00634 Fe2+ [cytosol] + 0.00634 Iron (Fe3+) [cytosol] + 0.251507 L-Glutamine [cytosol] + 0.301809 L-Glutamate [cytosol] + 0.431309 Glycine [cytosol] + 0.000223 Reduced glutathione [cytosol] + 0.210704 GTP [cytosol] + 41.3974 H2O [cytosol] + 0.000223 Heme O [cytosol] + 0.126289 L-Histidine [cytosol] + 0.244551 L-Isoleucine [cytosol] + 0.158509 Potassium [cytosol] + 0.628769 L-Leucine [cytosol] + 0.000223 Lipoate (protein bound) [cytosol] + 0.008696 Lipopolysacharide LPS from P putida KT2440 [extracellular space] + 0.180336 L-Lysine [cytosol] + 3.1e-05 Malonyl CoA [cytosol] + 0.122008 L-Methionine [cytosol] + 0.007044 Magnesium [cytosol] + 0.000223 5,10-Methylenetetrahydrofolate [cytosol] + 0.002817 Manganese [cytosol] + 0.002817 Molybdate [cytosol] + 0.000223 Molybdopterin guanine dinucleotide [cytosol] + 0.001979 Two linked disacharide tripeptide murein units (uncrosslinked, middle of chain) [compartment p] + 0.000326 Two disacharide linked murein units, tripeptide crosslinked tetrapeptide (A2pm->D-ala) (middle of chain) [compartment p] + 0.007917 Two linked disacharide tetrapeptide murein units (uncrosslinked, middle of chain) [compartment p] + 0.002941 Two disacharide linked murein units, tetrapeptide corsslinked tetrapeptide (A2pm->D-ala) (middle of chain) [compartment p] + 6.6e-05 Three disacharide linked murein units (tetrapeptide crosslinked tetrapeptide (A2pm->D-ala) & tetrapeptide corsslinked tetrapeptide (A2pm->D-ala)) (middle of chain) [compartment p] + 0.003522 Sodium [cytosol] + 0.001786 Nicotinamide adenine dinucleotide [cytosol] + 4.4e-05 Nicotinamide adenine dinucleotide - reduced [cytosol] + 0.000111 Nicotinamide adenine dinucleotide phosphate [cytosol] + 0.000335 Nicotinamide adenine dinucleotide phosphate - reduced [cytosol] + 0.010567 Ammonium [cytosol] + 0.002817 Nickel [cytosol] + 0.000251 Phosphatidylethanolamine (ditetradecanoyl, n-C14:0) [cytosol] + 0.007882 Phosphatidylethanolamine (dihexadecanoyl, n-C16:0) [cytosol] + 0.039155 Phosphatidylethanolamine (dihexadec-9enoyl, n-C16:1) [cytosol] + 0.002622 Phosphatidylethanolamine (dioctadecanoyl, n-C18:0) [cytosol] + 0.017845 Phosphatidylethanolamine (dioctadec-11-enoyl, n-C18:1) [cytosol] + 0.000138 Phosphatidylglycerol (ditetradecanoyl, n-C14:0) [cytosol] + 0.004354 Phosphatidylglycerol (dihexadecanoyl, n-C16:0) [cytosol] + 0.021632 Phosphatidylglycerol (dihexadec-9-enoyl, n-C16:1) [cytosol] + 0.001449 Phosphatidylglycerol (dioctadecanoyl, n-C18:0) [cytosol] + 0.009859 Phosphatidylglycerol (dioctadec-11-enoyl, n-C18:1) [cytosol] + 0.191038 L-Phenylalanine [cytosol] + 0.000223 Protoheme [cytosol] + 0.000223 Reduced pyrroloquinoline-quinone [cytosol] + 0.26328 L-Proline [cytosol] + 0.03327 Putrescine [cytosol] + 0.000223 Pyridoxal 5'-phosphate [cytosol] + 0.000223 Pyoverdine P putida specific [extracellular space] + 0.000223 Ubiquinol-8 [cytosol] + 0.000223 Riboflavin [cytosol] + 0.301274 L-Serine [cytosol] + 0.000223 Siroheme [cytosol] + 0.003522 Sulfate [cytosol] + 9.8e-05 Succinyl-CoA [cytosol] + 0.000223 5,6,7,8-Tetrahydrofolate [cytosol] + 0.000223 Tetrahydromonapterin [cytosol] + 0.000223 Thiamine diphosphate [cytosol] + 0.256324 L-Threonine [cytosol] + 0.077592 L-Tryptophan [cytosol] + 0.135921 L-Tyrosine [cytosol] + 5.5e-05 Undecaprenyl diphosphate [cytosol] + 0.143215 UTP [cytosol] + 0.389034 L-Valine [cytosol] + 0.002817 Zinc [cytosol] => 46.7502 ADP [cytosol] + 46.7502 H+ [cytosol] + 46.7467 Phosphate [cytosol] + 0.73868 Diphosphate [cytosol]